Biosynthesis of unsaturated fatty acids in Bacteroides fragilis 1 (metagenomic species pangenome msp_0010)
Subsystem of Gut microbiome atlas model msp_0010, a genome-scale metabolic model of Bacteroides fragilis 1 (metagenomic species pangenome msp_0010). It holds 11 reactions.
The model file names no subsystems; reactions are grouped by the subsystem or pathway that their identifiers have in BiGG, VMH, KEGG or MetaCyc, so a group may be only a fragment of its pathway.

1. rxn07573, EC 1.1.1.-
   NADPH + H+ + 3-Oxostearoyl-CoA => NADP + 3-Hydroxystearoyl-CoA  (cytosol)

2. fatty-acid-CoA thioesterase (octadecanoate) (rxn08444), EC 3.1.2.2
   H2O + strcoa => CoA + H+ + ocdca  (cytosol)

3. Icosanoyl-CoA hydrolase (rxn11710), EC 3.1.2.2
   H2O + Icosanoyl-CoA => CoA + H+ + Arachidic acid  (cytosol)

4. Oleoyl-CoA hydrolase (rxn11711), EC 3.1.2.2
   H2O + Oleoyl-CoA => CoA + H+ + Oleate  (cytosol)

5. Linoleoyl-CoA hydrolase (rxn11712), EC 3.1.2.2
   H2O + Linoleoyl-CoA => CoA + H+ + Linoleate  (cytosol)

6. rxn11713, EC 3.1.2.2
   H2O + alpha-Linolenoyl-CoA => CoA + H+ + Linolenate  (cytosol)

7. rxn11714, EC 3.1.2.2
   H2O + (5Z,8Z,11Z,14Z,17Z)-Icosapentaenoyl-CoA => CoA + H+ + Eicosapentaenoic acid  (cytosol)

8. rxn11715, EC 3.1.2.2
   H2O + (4Z,7Z,10Z,13Z,16Z,19Z)-Docosahexaenoyl-CoA => CoA + H+ + Docosahexaenoic acid  (cytosol)

9. rxn11716, EC 3.1.2.2
   H2O + gamma-Linolenoyl-CoA => CoA + H+ + Gamolenic acid  (cytosol)

10. rxn11717, EC 3.1.2.2
   H2O + 8,11,14-Icosatrienoyl-CoA => CoA + H+ + 8,11,14-Icosatrienoate  (cytosol)

11. rxn11718, EC 3.1.2.2
   H2O + Arachidonyl-CoA => CoA + H+ + Arachidonate  (cytosol)